Xylan Metabolism in an organism or community that the file does not name
Subsystem of SRR9220527.asm1 (Gibbons-Lab/2021_microbiome_course_data), a genome-scale metabolic model of an organism or community that the file does not name. It holds 4 reactions and 1 gene.
The model file names no subsystems; reactions are grouped by the subsystem or pathway that their identifiers have in BiGG, VMH, KEGG or MetaCyc, so a group may be only a fragment of its pathway.

1. Alpha-glucuronidase, de-branching xylan
   H2O + Xylan (4 backbone units, 1 glcur side chain) <=> D-Glucuronate + Xylotetraose  (cytosol)

2. Exo-xylosidase
   3 H2O + Xylotetraose <=> 4 D-Xylose  (cytosol)
   Genes: k141_27_17

3. Exo-xylosidase
   2 H2O + Xylotriose <=> 3 D-Xylose  (cytosol)
   Genes: k141_27_17

4. Exo-xylosidase
   H2O + Xylobiose <=> 2 D-Xylose  (cytosol)
   Genes: k141_27_17